Arginine and proline metabolism in an organism or community that the file does not name
Subsystem of model_spneumoniaeR6 (BioSystemsUM/biomeneco), a genome-scale metabolic model of an organism or community that the file does not name. It holds 16 reactions and 14 genes.

reaction | equation | compartment | EC | gene rule | PMID
R00248_C3_in: 2-Oxoglutarate+NH3+NADPH+H+=>L-Glutamate+NADP++H2O | 2-Oxoglutarate + H+ + NH3 + NADPH → H2O + NADP+ + L-Glutamate | inlasmic | 1.4.1.13, 1.4.1.3, 1.4.1.4 | gdhA | -
R00239_C3_in: ATP+L-Glutamate=>ADP+L-Glutamyl5-phosphate | ATP + L-Glutamate → L-Glutamyl 5-phosphate + ADP | inlasmic | 2.7.2.11 | proB | -
R03313_C3_in: L-Glutamyl5-phosphate+NADPH+H+=>L-Glutamate5-semialdehyde+Orthophosphate+NADP+ | H+ + L-Glutamyl 5-phosphate + NADPH → L-Glutamate 5-semialdehyde + NADP+ + Orthophosphate | inlasmic | 1.2.1.41 | proA | -
R03314_C3_in: L-Glutamate5-semialdehyde<=>(S)-1-Pyrroline-5-carboxylate+H2O | L-Glutamate 5-semialdehyde ⇌ H2O + (S)-1-Pyrroline-5-carboxylate | inlasmic | - | - | -
R01251_C3_in: (S)-1-Pyrroline-5-carboxylate+NADPH+H+=>L-Proline+NADP+ | H+ + (S)-1-Pyrroline-5-carboxylate + NADPH → L-Proline + NADP+ | inlasmic | 1.5.1.2 | proC | -
R00253_C3_in: ATP+L-Glutamate+NH3=>ADP+Orthophosphate+L-Glutamine | NH3 + ATP + L-Glutamate → L-Glutamine + Orthophosphate + ADP | inlasmic | 6.3.1.2 | glnA | -
R00256_C3_in: L-Glutamate+NH3=>L-Glutamine+H2O | NH3 + L-Glutamate → H2O + L-Glutamine | inlasmic | 1.4.1.13, 1.4.7.1, 3.5.1.2, 3.5.1.38, 6.3.5.4, 6.3.5.5 | spr0789 or carA or carB | -
R00150_C3_in: ATP+NH3+CO2=>ADP+Carbamoylphosphate | NH3 + ATP + CO2 → ADP + Carbamoyl phosphate | inlasmic | 2.7.2.2 | arcC | -
R01954_C3_in: ATP+L-Citrulline+L-Aspartate=>AMP+Diphosphate+N-(L-Arginino)succinate | L-Citrulline + L-Aspartate + ATP → AMP + N-(L-Arginino)succinate + Diphosphate | inlasmic | 6.3.4.5 | argG | -
R01086_C3_in: N-(L-Arginino)succinate=>Fumarate+L-Arginine | N-(L-Arginino)succinate → L-Arginine + Fumarate | inlasmic | 4.3.2.1 | argH | -
R00566_C3_in: L-Arginine=>Agmatine+CO2 | L-Arginine → Agmatine + CO2 | inlasmic | 4.1.1.19 | - | -
R01416_C3_in: Agmatine+H2O=>N-Carbamoylputrescine+NH3 | H2O + Agmatine → N-Carbamoylputrescine + NH3 | inlasmic | 3.5.3.12 | spr0822 | -
R01152_C3_in: N-Carbamoylputrescine+H2O=>Putrescine+CO2+NH3 | H2O + N-Carbamoylputrescine → NH3 + Putrescine + CO2 | inlasmic | 3.5.1.53 | - | -
R01920_C3_in: S-Adenosylmethioninamine+Putrescine=>5'-Methylthioadenosine+Spermidine+H+ | S-Adenosylmethioninamine + Putrescine → H+ + 5'-Methylthioadenosine + Spermidine | inlasmic | 2.5.1.16 | speE | -
R02869_C3_in: S-Adenosylmethioninamine+Spermidine<=>5'-Methylthioadenosine+Spermine+H+ | S-Adenosylmethioninamine + Spermidine ⇌ H+ + 5'-Methylthioadenosine + Spermine | inlasmic | 2.5.1.16, 2.5.1.22 | speE or spr0407 | -
R00178_C3_in: S-Adenosyl-L-methionine+H+=>S-Adenosylmethioninamine+CO2 | H+ + S-Adenosyl-L-methionine → S-Adenosylmethioninamine + CO2 | inlasmic | 4.1.1.50 | - | -